One subsystem of Gut microbiome atlas model msp_0477, a genome-scale metabolic model of Firmicutes bacterium CAG:83 (metagenomic species pangenome msp_0477): 9 reactions.
The model file names no subsystems; reactions are grouped by the subsystem or pathway that their identifiers have in BiGG, VMH, KEGG or MetaCyc, so a group may be only a fragment of its pathway.

- H2O + trans-2-Enoyl-OPC8-CoA => 3-Hydroxy-OPC8-CoA in the cytosol. rxn07679 (EC 4.2.1.17, 4.2.1.74), no gene assigned.
- NADH + H+ + 3-Oxo-OPC8-CoA => NAD + 3-Hydroxy-OPC8-CoA in the cytosol. rxn07680 (EC 1.1.1.35, 1.1.1.211), no gene assigned.
- CoA + 3-Oxo-OPC8-CoA => Acetyl-CoA + OPC6-CoA in the cytosol. rxn07681 (EC 2.3.1.16), no gene assigned.
- H2O + trans-2-Enoyl-OPC6-CoA => 3-Hydroxy-OPC6-CoA in the cytosol. rxn07683 (EC 4.2.1.17, 4.2.1.74), no gene assigned.
- NADH + H+ + 3-Oxo-OPC6-CoA => NAD + 3-Hydroxy-OPC6-CoA in the cytosol. rxn07684 (EC 1.1.1.35, 1.1.1.211), no gene assigned.
- CoA + 3-Oxo-OPC6-CoA => Acetyl-CoA + OPC4-CoA in the cytosol. rxn07685 (EC 2.3.1.16), no gene assigned.
- H2O + trans-2-Enoyl-OPC4-CoA => 3-Hydroxy-OPC4-CoA in the cytosol. rxn07687 (EC 4.2.1.17, 4.2.1.74), no gene assigned.
- NADH + H+ + 3-Oxo-OPC4-CoA => NAD + 3-Hydroxy-OPC4-CoA in the cytosol. rxn07688 (EC 1.1.1.35, 1.1.1.211), no gene assigned.
- CoA + 3-Oxo-OPC4-CoA => Acetyl-CoA + (+)-7-Isojasmonic acid CoA in the cytosol. rxn07689 (EC 2.3.1.16), no gene assigned.

Subsystem: alpha-Linolenic acid metabolism